1120943.3 (emmamglass/ProbioticsAndWomensHealth): genome-scale metabolic model of Actinomyces gerencseriae DSM 6844
File 1120943.3.sbml in the GitHub repository emmamglass/ProbioticsAndWomensHealth.

The model has 1025 reactions, 1111 metabolites and 876 genes. Metabolites by compartment: cytosol 1062, extracellular 49.
The model file names no subsystems; reactions are grouped by the subsystem or pathway that their identifiers have in BiGG, VMH, KEGG or MetaCyc, so a group may be only a fragment of its pathway.

Subsystems (reactions, genes):
- Reactions with no subsystem: 87, 110
- Purine metabolism: 75, 85
- Exchange and demand reactions: 50, 0
- Transport: 41, 0
- Fatty acid biosynthesis: 36, 26
- Glycolysis / Gluconeogenesis: 31, 46
- Pyrimidine metabolism: 31, 39
- Cysteine and methionine metabolism: 28, 30
- Arginine and proline metabolism: 25, 29
- Porphyrin and chlorophyll metabolism: 23, 33
- Glycine, serine and threonine metabolism: 22, 32
- Galactose metabolism: 21, 27
- Ubiquinone and other terpenoid-quinone biosynthesis: 20, 25
- Nicotinate and nicotinamide metabolism: 18, 23
- Phenylalanine, tyrosine and tryptophan biosynthesis: 18, 22
- Pentose phosphate pathway: 18, 30
- Starch and sucrose metabolism: 18, 32
- Fructose and mannose metabolism: 17, 26
- Valine, leucine and isoleucine biosynthesis: 16, 9
- One carbon pool by folate: 15, 15
- Alanine, aspartate and glutamate metabolism: 15, 21
- Terpenoid backbone biosynthesis: 15, 14
- Pentose and glucuronate interconversions: 15, 17
- Pantothenate and CoA biosynthesis: 14, 12
- Amino sugar and nucleotide sugar metabolism: 14, 22
- Glycerophospholipid metabolism: 13, 17
- Citrate cycle (TCA cycle): 12, 14
- Folate biosynthesis: 12, 10
- Histidine metabolism: 12, 14
- Glyoxylate and dicarboxylate metabolism: 11, 18
- Lysine biosynthesis: 11, 19
- Valine, leucine and isoleucine degradation: 10, 9
- Pyruvate metabolism: 9, 17
- Phenylalanine metabolism: 9, 16
- Thiamine metabolism: 9, 9
- Vitamin B6 metabolism: 8, 9
- Methane metabolism: 8, 13
- Inositol phosphate metabolism: 8, 11
- Fatty acid elongation: 7, 1
- Fluorobenzoate degradation: 7, 3
- Peptidoglycan biosynthesis: 6, 9
- Selenocompound metabolism: 6, 17
- Glycerolipid metabolism: 6, 14
- Streptomycin biosynthesis: 6, 16
- Glutathione metabolism: 6, 7
- Chlorocyclohexane and chlorobenzene degradation: 6, 3
- Arachidonic acid metabolism: 6, 2
- Glucosinolate biosynthesis: 6, 1
- Aminobenzoate degradation: 5, 6
- Drug metabolism - other enzymes: 5, 8
- Nitrogen metabolism: 5, 15
- beta-Alanine metabolism: 5, 4
- Riboflavin metabolism: 5, 8
- Propanoate metabolism: 5, 7
- Limonene and pinene degradation: 5, 2
- Sphingolipid metabolism: 4, 6
- Benzoate degradation: 4, 10
- Sulfur metabolism: 4, 4
- Xylene degradation: 4, 1
- Tryptophan metabolism: 3, 4
- Fatty Acid Degradation: 3, 3
- Chloroalkane and chloroalkene degradation: 3, 5
- D-Glutamine and D-glutamate metabolism: 3, 5
- D-Alanine metabolism: 3, 6
- Carotenoid biosynthesis: 3, 1
- Biotin metabolism: 3, 3
- Lipopolysaccharide biosynthesis: 3, 3
- Naphthalene degradation: 3, 2
- phytyl diphosphate biosynthesis: 3, 1
- Drug metabolism - cytochrome P450: 3, 1
- molybdenum cofactor biosynthesis: 2, 8
- Aminoacyl-tRNA biosynthesis: 2, 3
- Biosynthesis of ansamycins: 2, 8
- Carbon fixation in photosynthetic organisms: 2, 10
- Penicillin and cephalosporin biosynthesis: 2, 2
- Toluene degradation: 2, 2
- Cyanoamino acid metabolism: 2, 8
- Phenylpropanoid biosynthesis: 2, 10
- Caprolactam degradation: 2, 5
- Phosphonate and phosphinate metabolism: 2, 2
- Biosynthesis of type II polyketide products: 2, 2
- Taurine and hypotaurine metabolism: 2, 2
- Tyrosine metabolism: 2, 2
- Butanoate metabolism: 2, 2
- Styrene degradation: 1, 2
- lactose degradation II: 1, 2
- C5-Branched dibasic acid metabolism: 1, 2
- unsaturated, even numbered fatty acid beta-oxidation: 1, 1
- glycerol degradation V: 1, 10
- Polyketide sugar unit biosynthesis: 1, 1
- N-Glycan biosynthesis: 1, 6
- Biosynthesis of unsaturated fatty acids: 1, 7
- Tetracycline biosynthesis: 1, 1
- Lipoic acid metabolism: 1, 1
- superpathway of (Kdo)2-lipid A biosynthesis: 1, 1
- pyruvate fermentation to acetate and lactate I: 1, 5
- superpathway of cytosolic glycolysis (plants), pyruvate dehydrogenase and TCA cycle: 1, 6
- Carbon fixation pathways in prokaryotes: 1, 1
- Biosynthesis of siderophore group nonribosomal peptides: 1, 1
- superpathway of seleno-compound metabolism: 1, 1
- Puromycin biosynthesis: 1, 1
- Biosynthesis of 12-, 14- and 16-membered macrolides: 1, 1
- enterobacterial common antigen biosynthesis: 1, 3
- base-degraded thiamine salvage: 1, 1
- Steroid hormone biosynthesis: 1, 1
- Bisphenol degradation: 1, 1
- Ascorbate and aldarate metabolism: 1, 1
- trehalose degradation I (low osmolarity): 1, 1
- Clavulanic acid biosynthesis: 1, 1
- phenazine-1-carboxylate biosynthesis: 1, 1
- Glycosphingolipid biosynthesis - ganglio series: 1, 2
- fatty acid beta-oxidation II (peroxisome): 1, 1
- Ether lipid metabolism: 1, 1
- Metabolism of xenobiotics by cytochrome P450: 1, 1
- Retinol metabolism: 1, 1
- Butirosin and neomycin biosynthesis: 1, 1
- nitrate reduction I (denitrification): 1, 0
- L-lysine biosynthesis I: 1, 0
- iron reduction and absorption: 1, 0
- nitrite-dependent anaerobic methane oxidation: 1, 0

Biomass reaction Biomass Reaction: 0.4 Protein biosynthesis + 0.15 RNA transcription + 0.05 DNA replication + 0.05 Lipid + 0.2 Cofactor Pool + 20 H2O + 20 ATP => Biomass + 20 ADP + 20 Phosphate